One subsystem of AGORA2 Campylobacter coli 2548, a genome-scale metabolic model of Campylobacter coli 2548, version 2.01: 7 reactions and 6 genes.

1. D-Fructose 1-Phosphate D-Glyceraldehyde-3-Phosphate-Lyase, EC 4.1.2.13
   D-Fructose 1-phosphate <-> Dihydroxyacetone phosphate + D-Glyceraldehyde  (cytosol)
   Genes: CCO105_RS02780

2. L-fuculose 1-phosphate aldolase, EC 4.1.2.17
   L-Fuculose 1-phosphate <-> Dihydroxyacetone phosphate + (S)-lactaldehyde  (cytosol)

3. L-fucose isomerase, EC 5.3.1.25
   L-fucose <-> L-fuculose  (cytosol)

4. L-fuculokinase, EC 2.7.1.51
   ATP + L-fuculose -> ADP + L-Fuculose 1-phosphate + proton  (cytosol)

5. Phosphomannomutase, EC 5.4.2.8
   D-Mannose 1-phosphate <-> D-Mannose 6-phosphate  (cytosol)
   Genes: CCO105_RS05210

6. salicylaldehyde:NAD+ oxidoreductase
   Water + Nicotinamide adenine dinucleotide + Salicylaldehyde <-> 2 proton + Nicotinamide adenine dinucleotide - reduced + Salicylic acid, o-Hydroxybenzoic acid  (cytosol)
   Genes: WP_002783302.1 or CCO105_RS04200

7. xylose isomerase, EC 5.3.1.5
   D-glucose <-> D-Fructose  (cytosol)
   Genes: WP_002779505.1 or CCO105_RS06030

Genes: CCO105_RS02780, CCO105_RS05210, WP_002783302.1, CCO105_RS04200, WP_002779505.1, CCO105_RS06030

Subsystem: Fructose and mannose metabolism